One subsystem of Path2Models BMID000000141347, a genome-scale metabolic model of Idiomarina loihiensis (strain ATCC BAA-735 / DSM 15497 / L2-TR): 27 reactions and 39 genes.
The model assigns no subsystems; reactions are grouped by the KEGG pathway of their KEGG reaction, so a group may be only a fragment of its pathway. Arrows are two-way because the pipeline did not curate directions.

1. L-serine hydro-lyase (adding homocysteine; L-cystathionine-forming), EC 4.2.1.22
   H2O + L-cystathionine dizwitterion ⇌ homocysteine zwitterion + L-serine  (intracellular)
   Genes: IL_RS01105 or MetaCyc_GI0U_219_MONOMER or MetaCyc_GI0U_2178_MONOMER

2. O-phospho-L-serine phosphohydrolase, EC 3.1.3.2, 3.1.3.26, 3.1.3.3, 3.1.3.8
   H2O + O-phospho-L-serine ⇌ L-serine + phosphate  (intracellular)
   Genes: serB or MetaCyc_GI0U_784_MONOMER or MetaCyc_GI0U_1886_MONOMER or MetaCyc_GI0U_2612_MONOMER

3. 5,10-Methylenetetrahydrofolate:glycine hydroxymethyltransferase, EC 2.1.2.1
   (6R)-5,10-methylenetetrahydrofolate + H2O + glycine ⇌ L-serine + (6S)-5,6,7,8-tetrahydrofolate  (intracellular)
   Genes: glyA or gcvT or MetaCyc_GI0U_1882_MONOMER or MetaCyc_GI0U_2554_MONOMER

4. L-serine ammonia-lyase, EC 4.2.1.13, 4.3.1.15, 4.3.1.17, 4.3.1.19
   NH4(+) + pyruvate ⇌ L-serine  (intracellular)
   Genes: IL_RS08735 or MetaCyc_GI0U_1716_MONOMER

5. CDP-diacylglycerol:L-serine 3-phosphatidyltransferase, EC 2.7.8.8
   H(+) + CMP + 3-sn-phosphatidyl-L-serine ⇌ a CDP-diacylglycerol + L-serine  (intracellular)
   Genes: pssA or MetaCyc_GI0U_1188_MONOMER

6. L-serine hydro-lyase [adding 1-C-(indol-3-yl)glycerol 3-phosphate; L-tryptophan and glyceraldehyde-3-phosphate-forming], EC 4.2.1.20
   H2O + D-glyceraldehyde 3-phosphate + L-tryptophan zwitterion ⇌ L-serine + (1S,2R)-1-C-(indol-3-yl)glycerol 3-phosphate(2-)  (intracellular)
   Genes: trpB or trpA or MetaCyc_GI0U_1764_MONOMER

7. L-serine hydro-lyase (adding hydrogen sulfide, L-cysteine-forming), EC 4.2.1.22, 4.4.1.1
   H2O + L-cysteine zwitterion ⇌ H(+) + L-serine + hydrogen sulfide  (intracellular)
   Genes: IL_RS01105

8. L-Serine:glyoxylate aminotransferase, EC 2.6.1.45
   L-serine + glyoxylate ⇌ glycine + 3-hydroxypyruvate  (intracellular)
   Genes: glyA

9. L-Allothreonine acetaldehyde-lyase, EC 4.1.2.48, 4.1.2.49, 4.1.2.5
   glycine + acetaldehyde ⇌ L-allothreonine zwitterion  (intracellular)
   Genes: ltaE or MetaCyc_GI0U_218_MONOMER

10. L-threonine acetaldehyde-lyase (glycine-forming), EC 4.1.2.48, 4.1.2.5
   glycine + acetaldehyde ⇌ L-threonine zwitterion  (intracellular)
   Genes: ltaE or MetaCyc_GI0U_2554_MONOMER

11. L-threonine:NAD+ oxidoreductase, EC 1.1.1.103
   2 H(+) + NADH(2-) + L-2-amino-3-oxobutanoate ⇌ L-threonine zwitterion + NAD(+)  (intracellular)
   Genes: tdh or MetaCyc_GI0U_270_MONOMER

12. 3-Phospho-D-glycerate:NAD+ 2-oxidoreductase, EC 1.1.1.95
   H(+) + NADH(2-) + 3-phospho-hydroxypyruvate ⇌ 3-phospho-D-glycerate + NAD(+)  (intracellular)
   Genes: serA or MetaCyc_GI0U_2119_MONOMER

13. 2-Phospho-D-glycerate 2,3-phosphomutase, EC 5.4.2.1, 5.4.2.4
   3-phospho-D-glycerate ⇌ 2-phospho-D-glycerate  (intracellular)
   Genes: gpmI or MetaCyc_GI0U_234_MONOMER

14. D-Glycerate:NAD+ 2-oxidoreductase, EC 1.1.1.26, 1.1.1.29, 1.1.1.79, 1.1.1.81
   H(+) + NADH(2-) + 3-hydroxypyruvate ⇌ D-glycerate + NAD(+)  (intracellular)
   Genes: IL_RS08030

15. D-Glycerate:NADP+ 2-oxidoreductase, EC 1.1.1.79, 1.1.1.81, 1.1.1.92
   H(+) + 3-hydroxypyruvate + NADPH ⇌ D-glycerate + NADP(+)  (intracellular)
   Genes: IL_RS08030

16. L-Aspartate-4-semialdehyde:NADP+ oxidoreductase (phosphorylating), EC 1.2.1.11
   H(+) + 4-phosphonato-L-aspartic acid(2-) + NADPH ⇌ L-aspartate 4-semialdehyde + NADP(+) + phosphate  (intracellular)
   Genes: IL_RS05225 or MetaCyc_GI0U_1022_MONOMER

17. L-Homoserine:NAD+ oxidoreductase, EC 1.1.1.3
   H(+) + NADH(2-) + L-aspartate 4-semialdehyde ⇌ L-homoserine zwitterion + NAD(+)  (intracellular)
   Genes: IL_RS12645

18. L-homoserine:NADP+ oxidoreductase, EC 1.1.1.3
   H(+) + L-aspartate 4-semialdehyde + NADPH ⇌ L-homoserine zwitterion + NADP(+)  (intracellular)
   Genes: IL_RS12645

19. dihydrolipoylprotein:NAD+ oxidoreductase, EC 1.8.1.4
   H(+) + NADH(2-) + lipoylprotein ⇌ dihydrolipoylprotein + NAD(+)  (intracellular)
   Genes: lpdA

20. S-aminomethyldihydrolipoylprotein:(6S)-tetrahydrofolate aminomethyltransferase (ammonia-forming), EC 2.1.2.10
   NH4(+) + dihydrolipoylprotein + (6R)-5,10-methylenetetrahydrofolate ⇌ (6S)-5,6,7,8-tetrahydrofolate + S(8)-aminomethyldihydrolipoylprotein  (intracellular)
   Genes: gcvT or glyA

21. glycine:lipoylprotein oxidoreductase (decarboxylating and acceptor-aminomethylating), EC 1.4.4.2
   CO(2) + S(8)-aminomethyldihydrolipoylprotein ⇌ glycine + lipoylprotein  (intracellular)
   Genes: gcvP

22. Acetyl-CoA:glycine C-acetyltransferase, EC 2.3.1.29, 2.3.1.37
   H(+) + CoA + L-2-amino-3-oxobutanoate ⇌ acetyl-CoA(4-) + glycine  (intracellular)
   Genes: IL_RS01365 or MetaCyc_GI0U_271_MONOMER

23. L-threonine ammonia-lyase (2-oxobutanoate-forming), EC 4.3.1.19
   NH4(+) + 2-oxobutanoate ⇌ L-threonine zwitterion  (intracellular)
   Genes: MetaCyc_GI0U_223_MONOMER

24. ATP:L-aspartate 4-phosphotransferase, EC 2.7.2.4
   ATP + L-aspartate(1-) ⇌ 4-phosphonato-L-aspartic acid(2-) + ADP  (intracellular)
   Genes: lysC or IL_RS12645 or MetaCyc_GI0U_1449_MONOMER

25. 3-Phosphoserine:2-oxoglutarate aminotransferase, EC 2.6.1.52
   2-oxoglutarate + O-phospho-L-serine ⇌ 3-phospho-hydroxypyruvate + L-glutamate  (intracellular)
   Genes: serC or MetaCyc_GI0U_1368_MONOMER

26. L-cystathionine cysteine-lyase (deaminating; 2-oxobutanoate-forming), EC 4.4.1.1
   H2O + L-cystathionine dizwitterion ⇌ NH4(+) + 2-oxobutanoate + L-cysteine zwitterion  (intracellular)

27. aminoacetone:oxygen oxidoreductase(deaminating), EC 1.4.3.21, 1.4.3.4
   NH4(+) + hydrogen peroxide + methylglyoxal ⇌ ammonioacetone + H2O + dioxygen  (intracellular)

Subsystem: Glycine, serine and threonine metabolism